A KEGG organism pathway
Organism: Providencia stuartii ATCC 33672 (Prokaryotes > Bacteria > Enterobacteria > Providencia)
Projected from a reference pathway through KEGG orthologs, so not all of it need apply to this organism.

[Reaction sequence 1]
Step 1: ADP => dADP. dADP + Thioredoxin disulfide + H2O <=> Thioredoxin + ADP (R02017, EC 1.17.4.1). Catalysed by ribonucleoside-diphosphate reductase alpha chain: DR96_2120, DR96_3613; ribonucleoside-diphosphate reductase beta chain: nrdF2 (DR96_2119), nrdB (DR96_3614).
Step 2: dADP <=> dATP. ATP + dADP <=> ADP + dATP (R01137, EC 2.7.4.6). Catalysed by nucleoside-diphosphate kinase: ndk (DR96_3762).
Step 3: New starting compound: GDP => dGDP. dGDP + Thioredoxin disulfide + H2O <=> GDP + Thioredoxin (R02019, EC 1.17.4.1). Catalysed by ribonucleoside-diphosphate reductase alpha chain: DR96_2120, DR96_3613; ribonucleoside-diphosphate reductase beta chain: nrdF2, nrdB.
Step 4: dGDP <=> dGTP. ATP + dGDP <=> ADP + dGTP (R01857, EC 2.7.4.6). Catalysed by nucleoside-diphosphate kinase: ndk.
Step 5: New starting compound: CDP => dCDP. dCDP + Thioredoxin disulfide + H2O <=> Thioredoxin + CDP (R02024, EC 1.17.4.1). Catalysed by ribonucleoside-diphosphate reductase alpha chain: DR96_2120, DR96_3613; ribonucleoside-diphosphate reductase beta chain: nrdF2, nrdB.
Step 6: dCDP <=> dCTP. ATP + dCDP <=> ADP + dCTP (R02326, EC 2.7.4.6). Catalysed by nucleoside-diphosphate kinase: ndk.
Step 7: New starting compound: UDP <=> dUDP. dUDP + Thioredoxin disulfide + H2O <=> Thioredoxin + UDP (R02018, EC 1.17.4.1). Catalysed by ribonucleoside-diphosphate reductase alpha chain: DR96_2120, DR96_3613; ribonucleoside-diphosphate reductase beta chain: nrdF2, nrdB.
Step 8: dUDP <=> dUTP. ATP + dUDP <=> ADP + dUTP (R02331, EC 2.7.4.6). Catalysed by nucleoside-diphosphate kinase: ndk.

[Reaction sequence 2]
Step 1: UDP <=> dUDP. Reaction R02018 (DR96_2120, DR96_3613, nrdF2, nrdB), as in step 7 of reaction sequence 1.
Step 2: dUDP <=> dUTP. Reaction R02331 (ndk), as in step 8 of reaction sequence 1.
Step 3: dUTP => dUMP. dUTP + H2O <=> dUMP + Diphosphate (R02100, EC 3.6.1.23). Catalysed by dUTP diphosphatase: dut (DR96_1054).
Step 4: dUMP => dTMP. dUMP + 5,10-Methylenetetrahydrofolate <=> Dihydrofolate + dTMP (R02101, EC 2.1.1.45). Catalysed by thymidylate synthase: thyA (DR96_326).
Step 5: dTMP => dTDP. ATP + dTMP <=> ADP + dTDP (R02094, EC 2.7.4.9). Catalysed by dTMP kinase: tmk (DR96_3493).
Step 6: dTDP <=> dTTP. ATP + dTDP <=> ADP + dTTP (R02093, EC 2.7.4.6). Catalysed by nucleoside-diphosphate kinase: ndk.

[Reaction sequence 3]
Step 1: IMP => Xanthosine 5'-phosphate. IMP + NAD+ + H2O <=> Xanthosine 5'-phosphate + NADH + H+ (R01130, EC 1.1.1.205). Catalysed by IMP dehydrogenase: guaB (DR96_3375).
Step 2: Xanthosine 5'-phosphate => GMP. ATP + Xanthosine 5'-phosphate + Ammonia <=> AMP + Diphosphate + GMP (R01230, EC 6.3.5.2). Catalysed by GMP synthase (glutamine-hydrolysing): guaA (DR96_3374). Alternatively: ATP + Xanthosine 5'-phosphate + L-Glutamine + H2O <=> AMP + Diphosphate + GMP + L-Glutamate (R01231, EC 6.3.5.2). Catalysed by GMP synthase (glutamine-hydrolysing): guaA.
Step 3: GMP <=> GDP. ATP + GMP <=> ADP + GDP (R00332, EC 2.7.4.8). Catalysed by guanylate kinase: gmk (DR96_1376).
Step 4: GDP <=> GTP. ATP + GDP <=> ADP + GTP (R00330, EC 2.7.4.6). Catalysed by nucleoside-diphosphate kinase: ndk.

[Reaction sequence 4]
Step 1: UMP <=> UDP. ATP + UMP <=> ADP + UDP (R00158, EC 2.7.4.22). Catalysed by uridylate kinase: pyrH (DR96_290).
Step 2: UDP <=> UTP. ATP + UDP <=> ADP + UTP (R00156, EC 2.7.4.6). Catalysed by nucleoside-diphosphate kinase: ndk.
Step 3: UTP => CTP. ATP + UTP + Ammonia <=> ADP + Orthophosphate + CTP (R00571, EC 6.3.4.2). Catalysed by CTP synthase: pyrG (DR96_118). Alternatively: ATP + UTP + L-Glutamine + H2O <=> ADP + Orthophosphate + CTP + L-Glutamate (R00573, EC 6.3.4.2). Catalysed by CTP synthase: pyrG.
Step 4: CTP <=> CDP. ATP + CDP <=> ADP + CTP (R00570, EC 2.7.4.6). Catalysed by nucleoside-diphosphate kinase: ndk.

[Reaction sequence 5]
Step 1: IMP => N6-(1,2-Dicarboxyethyl)-AMP. GTP + IMP + L-Aspartate <=> GDP + Orthophosphate + N6-(1,2-Dicarboxyethyl)-AMP (R01135, EC 6.3.4.4). Catalysed by adenylosuccinate synthase: purA (DR96_790).
Step 2: N6-(1,2-Dicarboxyethyl)-AMP => AMP. N6-(1,2-Dicarboxyethyl)-AMP <=> Fumarate + AMP (R01083, EC 4.3.2.2). Catalysed by adenylosuccinate lyase: DR96_1203, purB (DR96_3459).
Step 3: AMP <=> ADP. ATP + AMP <=> 2 ADP (R00127, EC 2.7.4.3). Catalysed by adenylate kinase: adk (DR96_101).
Step 4: ADP <=> ATP. ATP + NDP <=> ADP + Nucleoside triphosphate (R00331, EC 2.7.4.6). Catalysed by nucleoside-diphosphate kinase: ndk.

[Reaction sequence 6 (genes listed for only part of it)]
Step 1: AMP => IMP. Reaction R00181. No gene is listed for this step.
Step 2: IMP => Inosine. IMP + H2O <=> Inosine + Orthophosphate (R01126, EC 3.1.3.5). Catalysed by 5'/3'-nucleotidase: surE (DR96_228); 5'-nucleotidase / UDP-sugar diphosphatase: ushA (DR96_94).
Step 3: From the substrate of step 1: AMP => Adenosine. AMP + H2O <=> Adenosine + Orthophosphate (R00183, EC 3.1.3.5). Catalysed by 5'/3'-nucleotidase: surE; 5'-nucleotidase / UDP-sugar diphosphatase: ushA.
Step 4: Adenosine => Inosine. Adenosine + H2O <=> Inosine + Ammonia (R01560, EC 3.5.4.4). Catalysed by adenosine deaminase: add (DR96_3215); purine-nucleoside/S-methyl-5'-thioadenosine phosphorylase / adenosine deaminase: DR96_2095.
Step 5: Inosine <=> Hypoxanthine. Inosine + Orthophosphate <=> Hypoxanthine + alpha-D-Ribose 1-phosphate (R01863, EC 2.4.2.1). Catalysed by purine-nucleoside phosphorylase: DR96_1064; purine-nucleoside phosphorylase: deoD (DR96_1776); purine-nucleoside/S-methyl-5'-thioadenosine phosphorylase / adenosine deaminase: DR96_2095.
Step 6: Hypoxanthine => Xanthine. Reaction R01768 or R01769. No gene is listed for this step.
Step 7: Xanthine => Urate. Reaction R02103 or R02107. No gene is listed for this step.

[Reaction sequence 7 (genes listed for only part of it)]
Step 1: GMP => Guanosine. GMP + H2O <=> Guanosine + Orthophosphate (R01227, EC 3.1.3.5). Catalysed by 5'/3'-nucleotidase: surE; 5'-nucleotidase / UDP-sugar diphosphatase: ushA.
Step 2: Guanosine <=> Guanine. Guanosine + Orthophosphate <=> Guanine + alpha-D-Ribose 1-phosphate (R02147, EC 2.4.2.1). Catalysed by purine-nucleoside phosphorylase: DR96_1064; purine-nucleoside phosphorylase: deoD; purine-nucleoside/S-methyl-5'-thioadenosine phosphorylase / adenosine deaminase: DR96_2095.
Step 3: Guanine => Xanthine. Guanine + H2O <=> Xanthine + Ammonia (R01676, EC 3.5.4.3). Catalysed by guanine deaminase: DR96_1955.
Step 4: Xanthine => Urate. Reaction R02103 or R02107. No gene is listed for this step.

[Further reactions]
* AMP => Adenine. AMP + H2O <=> Adenine + D-Ribose 5-phosphate (R00182, EC 3.2.2.4). Catalysed by AMP nucleosidase: amn (DR96_3042); pyrimidine/purine-5'-nucleotide nucleosidase: DR96_303.
* Adenine <=> AMP. AMP + Diphosphate <=> Adenine + 5-Phospho-alpha-D-ribose 1-diphosphate (R00190, EC 2.4.2.7). Catalysed by adenine phosphoribosyltransferase: apt (DR96_106).
* Adenine => Hypoxanthine. Adenine + H2O <=> Hypoxanthine + Ammonia (R01244, EC 3.5.4.2). Catalysed by adenine deaminase: ade2 (DR96_195).
* Hypoxanthine => IMP. IMP + Diphosphate <=> Hypoxanthine + 5-Phospho-alpha-D-ribose 1-diphosphate (R01132, EC 2.4.2.8). Catalysed by hypoxanthine phosphoribosyltransferase: hpt (DR96_154).
* dGTP => Deoxyguanosine. dGTP + H2O <=> Deoxyguanosine + Triphosphate (R01856, EC 3.1.5.1). Catalysed by dGTPase: dgt (DR96_123).
* dGMP => Deoxyguanosine. dGMP + H2O <=> Deoxyguanosine + Orthophosphate (R01968, EC 3.1.3.5, 3.1.3.89). Catalysed by 5'/3'-nucleotidase: surE; 5'-deoxynucleotidase: yfbR (DR96_3646); 5'-nucleotidase / UDP-sugar diphosphatase: ushA.
* Deoxyguanosine <=> Guanine. Deoxyguanosine + Orthophosphate <=> Guanine + 2-Deoxy-D-ribose 1-phosphate (R01969, EC 2.4.2.1). Catalysed by purine-nucleoside phosphorylase: DR96_1064; purine-nucleoside phosphorylase: deoD.
* Guanine => GMP. GMP + Diphosphate <=> Guanine + 5-Phospho-alpha-D-ribose 1-diphosphate (R01229, EC 2.4.2.22, 2.4.2.8). Catalysed by hypoxanthine phosphoribosyltransferase: hpt; xanthine phosphoribosyltransferase: gpt (DR96_2062).
* dGMP <=> dGDP. ATP + dGMP <=> ADP + dGDP (R02090, EC 2.7.4.8). Catalysed by guanylate kinase: gmk.
* CMP => Cytosine. CMP + H2O <=> Cytosine + D-Ribose 5-phosphate (R00510, EC 3.2.2.10). Catalysed by pyrimidine/purine-5'-nucleotide nucleosidase: DR96_303.
* Uracil => UMP. UMP + Diphosphate <=> Uracil + 5-Phospho-alpha-D-ribose 1-diphosphate (R00966, EC 2.4.2.9). Catalysed by uracil phosphoribosyltransferase: upp (DR96_3411).
* UMP => Uridine. UMP + H2O <=> Uridine + Orthophosphate (R00963, EC 3.1.3.5). Catalysed by 5'/3'-nucleotidase: surE; 5'-nucleotidase / UDP-sugar diphosphatase: ushA.
* Uridine => UMP. ATP + Uridine <=> ADP + UMP (R00964, EC 2.7.1.48). Catalysed by uridine kinase: udk (DR96_2311).
* UMP => Uracil. UMP + H2O <=> Uracil + D-Ribose 5-phosphate (R12955, EC 3.2.2.10). Catalysed by pyrimidine/purine-5'-nucleotide nucleosidase: DR96_303.
* Uridine => UMP. GTP + Uridine <=> GDP + UMP (R00968, EC 2.7.1.48). Catalysed by uridine kinase: udk.
* Uridine => Uracil. Uridine + H2O <=> Uracil + D-Ribose (R01080, EC 3.2.2.3). Catalysed by inosine/uridine nucleosidase: iunh (DR96_1583), iunh (DR96_1657).
* Uridine <=> Uracil. Uridine + Orthophosphate <=> Uracil + alpha-D-Ribose 1-phosphate (R01876, EC 2.4.2.3). Catalysed by uridine phosphorylase: udp (DR96_1618).
* CMP => Cytidine. CMP + H2O <=> Cytidine + Orthophosphate (R00511, EC 3.1.3.5). Catalysed by 5'/3'-nucleotidase: surE; 5'-nucleotidase / UDP-sugar diphosphatase: ushA.
* Cytidine => CMP. ATP + Cytidine <=> ADP + CMP (R00513, EC 2.7.1.48). Catalysed by uridine kinase: udk.
* CMP <=> CDP. ATP + CMP <=> ADP + CDP (R00512, EC 2.7.4.25). Catalysed by CMP/dCMP kinase: cmk (DR96_2395).
* Cytidine => CMP. GTP + Cytidine <=> GDP + CMP (R00517, EC 2.7.1.48). Catalysed by uridine kinase: udk.
* Cytidine => Uridine. Cytidine + H2O <=> Uridine + Ammonia (R01878, EC 3.5.4.5). Catalysed by cytidine deaminase: cdd (DR96_2296), DR96_3052.
* dUMP => dUDP. ATP + dUMP <=> ADP + dUDP (R02098, EC 2.7.4.9). Catalysed by dTMP kinase: tmk.
* dUMP => Deoxyuridine. dUMP + H2O <=> Deoxyuridine + Orthophosphate (R02102, EC 3.1.3.5, 3.1.3.89). Catalysed by 5'/3'-nucleotidase: surE; 5'-deoxynucleotidase: yfbR; 5'-nucleotidase / UDP-sugar diphosphatase: ushA.
* Deoxyuridine => dUMP. ATP + Deoxyuridine <=> ADP + dUMP (R02099, EC 2.7.1.21). Catalysed by thymidine kinase: DR96_3275.
* dCMP => Deoxycytidine. dCMP + H2O <=> Deoxycytidine + Orthophosphate (R01664, EC 3.1.3.5, 3.1.3.89). Catalysed by 5'/3'-nucleotidase: surE; 5'-deoxynucleotidase: yfbR; 5'-nucleotidase / UDP-sugar diphosphatase: ushA.
* dCMP <=> dCDP. ATP + dCMP <=> ADP + dCDP (R01665, EC 2.7.4.25). Catalysed by CMP/dCMP kinase: cmk.
* Deoxycytidine => Deoxyuridine. Deoxycytidine + H2O <=> Deoxyuridine + Ammonia (R02485, EC 3.5.4.5). Catalysed by cytidine deaminase: cdd, DR96_3052.
* dCTP => dUTP. dCTP + H2O <=> dUTP + Ammonia (R02325, EC 3.5.4.13). Catalysed by dCTP deaminase: dcd (DR96_2310), dcd (DR96_2312).
* dTMP => Thymidine. dTMP + H2O <=> Thymidine + Orthophosphate (R01569, EC 3.1.3.5, 3.1.3.89). Catalysed by 5'/3'-nucleotidase: surE; 5'-deoxynucleotidase: yfbR; 5'-nucleotidase / UDP-sugar diphosphatase: ushA.
* Thymidine => dTMP. ATP + Thymidine <=> ADP + dTMP (R01567, EC 2.7.1.21). Catalysed by thymidine kinase: DR96_3275.
* dTMP => Thymine. dTMP + H2O <=> Thymine + 2-Deoxy-D-ribose 1-phosphate (R12956, EC 3.2.2.10). Catalysed by pyrimidine/purine-5'-nucleotide nucleosidase: DR96_303.
* Thymidine <=> Thymine. Thymidine + Orthophosphate <=> Thymine + 2-Deoxy-D-ribose 1-phosphate (R01570, EC 2.4.2.4). Catalysed by thymidine phosphorylase: deoA (DR96_1774).
* dTTP => dTMP. dTTP + H2O <=> dTMP + Diphosphate (R11323, EC 3.6.1.9, 3.6.1.-). Catalysed by nucleoside triphosphate diphosphatase: mazG (DR96_120); nucleoside triphosphate pyrophosphatase: maf (DR96_491).
* Inosine <=> IMP. ATP + Inosine <=> ADP + IMP (R01131, EC 2.7.1.73). Catalysed by inosine kinase: gsk (DR96_98).
* Inosine => Hypoxanthine. Inosine + H2O <=> Hypoxanthine + D-Ribose (R01770, EC 3.2.2.2). Catalysed by inosine/uridine nucleosidase: iunh.
* Adenosine <=> Adenine. Adenosine + Orthophosphate <=> Adenine + alpha-D-Ribose 1-phosphate (R01561, EC 2.4.2.1). Catalysed by purine-nucleoside phosphorylase: DR96_1064; purine-nucleoside phosphorylase: deoD; purine-nucleoside/S-methyl-5'-thioadenosine phosphorylase / adenosine deaminase: DR96_2095.
* Xanthine => Xanthosine 5'-phosphate. Xanthosine 5'-phosphate + Diphosphate <=> Xanthine + 5-Phospho-alpha-D-ribose 1-diphosphate (R02142, EC 2.4.2.22, 2.4.2.8). Catalysed by hypoxanthine phosphoribosyltransferase: hpt; xanthine phosphoribosyltransferase: gpt.
* Xanthosine 5'-phosphate => Xanthosine. Xanthosine 5'-phosphate + H2O <=> Xanthosine + Orthophosphate (R02719, EC 3.1.3.5). Catalysed by 5'/3'-nucleotidase: surE; 5'-nucleotidase / UDP-sugar diphosphatase: ushA.
* Xanthosine <=> Xanthine. Xanthosine + Orthophosphate <=> Xanthine + alpha-D-Ribose 1-phosphate (R02297, EC 2.4.2.1). Catalysed by purine-nucleoside phosphorylase: DR96_1064; purine-nucleoside phosphorylase: deoD.
* ATP => AMP. ATP + H2O <=> AMP + Diphosphate (R00087, EC 3.6.1.9). Catalysed by nucleoside triphosphate diphosphatase: mazG.
* ATP => dATP. ATP + Formate <=> dATP + CO2 + H2O (R11634, EC 1.1.98.6). Catalysed by ribonucleoside-triphosphate reductase (formate): nrdD (DR96_714).
* GTP => GMP. GTP + H2O <=> GMP + Diphosphate (R00426, EC 3.6.1.9). Catalysed by nucleoside triphosphate diphosphatase: mazG.
* GTP => dGTP. GTP + Formate <=> dGTP + CO2 + H2O (R11633, EC 1.1.98.6). Catalysed by ribonucleoside-triphosphate reductase (formate): nrdD.
* UTP => UMP. UTP + H2O <=> UMP + Diphosphate (R00662, EC 3.6.1.9, 3.6.1.-). Catalysed by nucleoside triphosphate diphosphatase: mazG; nucleoside triphosphate pyrophosphatase: maf.
* UTP => dUTP. UTP + Formate <=> dUTP + CO2 + H2O (R11635, EC 1.1.98.6). Catalysed by ribonucleoside-triphosphate reductase (formate): nrdD.
* CTP => CMP. CTP + H2O <=> CMP + Diphosphate (R00515, EC 3.6.1.9, 3.6.1.-). Catalysed by nucleoside triphosphate diphosphatase: mazG; nucleoside triphosphate pyrophosphatase: maf.
* CTP => dCTP. CTP + Formate <=> dCTP + CO2 + H2O (R11636, EC 1.1.98.6). Catalysed by ribonucleoside-triphosphate reductase (formate): nrdD.
* Guanosine <=> GMP. ATP + Guanosine <=> ADP + GMP (R01228, EC 2.7.1.73). Catalysed by inosine kinase: gsk.
* XTP => Xanthosine 5'-phosphate. XTP + H2O <=> Xanthosine 5'-phosphate + Diphosphate (R02720, EC 3.6.1.66). Catalysed by XTP/dITP diphosphohydrolase: rdgB (DR96_2030).
* dIDP <=> dITP. ATP + dIDP <=> ADP + dITP (R03530, EC 2.7.4.6). Catalysed by nucleoside-diphosphate kinase: ndk.
* dITP => 2'-Deoxyinosine 5'-phosphate. dITP + H2O <=> 2'-Deoxyinosine 5'-phosphate + Diphosphate (R03531, EC 3.6.1.66). Catalysed by XTP/dITP diphosphohydrolase: rdgB.
* 2'-Deoxyinosine 5'-phosphate => Deoxyinosine. 2'-Deoxyinosine 5'-phosphate + H2O <=> Deoxyinosine + Orthophosphate (R12958, EC 3.1.3.5, 3.1.3.89). Catalysed by 5'/3'-nucleotidase: surE; 5'-deoxynucleotidase: yfbR; 5'-nucleotidase / UDP-sugar diphosphatase: ushA.
* Deoxyinosine <=> Hypoxanthine. Deoxyinosine + Orthophosphate <=> Hypoxanthine + 2-Deoxy-D-ribose 1-phosphate (R02748, EC 2.4.2.1). Catalysed by purine-nucleoside phosphorylase: DR96_1064; purine-nucleoside phosphorylase: deoD.
* XTP => XDP. XTP + H2O <=> XDP + Orthophosphate (R12589, EC 3.6.1.73). Catalysed by inosine/xanthosine triphosphatase: DR96_1792.
* ITP => IDP. ITP + H2O <=> IDP + Orthophosphate (R00719, EC 3.6.1.73). Catalysed by inosine/xanthosine triphosphatase: DR96_1792.
* IDP <=> ITP. ATP + IDP <=> ADP + ITP (R00722, EC 2.7.4.6). Catalysed by nucleoside-diphosphate kinase: ndk.
* dAMP <=> dADP. ATP + dAMP <=> ADP + dADP (R01547, EC 2.7.4.3). Catalysed by adenylate kinase: adk.
* dAMP => Deoxyadenosine. dAMP + H2O <=> Deoxyadenosine + Orthophosphate (R02088, EC 3.1.3.5, 3.1.3.89). Catalysed by 5'/3'-nucleotidase: surE; 5'-deoxynucleotidase: yfbR; 5'-nucleotidase / UDP-sugar diphosphatase: ushA.
* Deoxyadenosine => Deoxyinosine. Deoxyadenosine + H2O <=> Deoxyinosine + Ammonia (R02556, EC 3.5.4.4). Catalysed by adenosine deaminase: add.
* Deoxyadenosine <=> Adenine. Deoxyadenosine + Orthophosphate <=> Adenine + 2-Deoxy-D-ribose 1-phosphate (R02557, EC 2.4.2.1). Catalysed by purine-nucleoside phosphorylase: DR96_1064; purine-nucleoside phosphorylase: deoD.

Name of this pathway: Nucleotide metabolism - Providencia stuartii ATCC 33672
KEGG pathway psx01232
Class: Pathway map

[Modules complete in this genome]
* Adenine ribonucleotide biosynthesis, IMP => ADP,ATP (M00049)
* Guanine ribonucleotide biosynthesis, IMP => GDP,GTP (M00050)
* Pyrimidine ribonucleotide biosynthesis, UMP => UDP/UTP,CDP/CTP (M00052)
* Deoxyribonucleotide biosynthesis, ADP/GDP/CDP/UDP => dATP/dGTP/dCTP/dUTP (M00053)
* Pyrimidine deoxyribonucleotide biosynthesis, UDP => dTTP (M00938)
